# Cardiolipin Biosynthesis CL(i-12:0/a-25:0/a-21:0/i-19:0) (SMP0050822, PW051730)

Organism: Homo sapiens
Category: Disease

## Summary
Cardiolipin (CL) is an important component of the inner mitochondrial membrane where it constitutes about 20% of the total lipid composition. It is essential for the optimal function of numerous enzymes that are involved in mitochondrial energy metabolism. (Wikipedia) Cardiolipin biosynthesis occurs mainly in the mitochondria, but there also exists an alternative synthesis route for CDP-diacylglycerol that takes place in the endoplasmic reticulum. This second route may supplement this pathway. All membrane-localized enzymes are coloured dark green in the image. First, dihydroxyacetone phosphate (or glycerone phosphate) from glycolysis is used by the cytosolic enzyme glycerol-3-phosphate dehydrogenase [NAD(+)] to synthesize sn-glycerol 3-phosphate. Second, the mitochondrial outer membrane enzyme glycerol-3-phosphate acyltransferase esterifies an acyl-group to the sn-1 position of sn-glycerol 3-phosphate to form 1-acyl-sn-glycerol 3-phosphate (lysophosphatidic acid or LPA). Third, the enzyme 1-acyl-sn-glycerol-3-phosphate acyltransferase converts LPA into phosphatidic acid (PA or 1,2-diacyl-sn-glycerol 3-phosphate) by esterifying an acyl-group to the sn-2 position of the glycerol backbone. PA is then transferred to the inner mitochondrial membrane to continue cardiolipin synthesis. Fourth, magnesium-dependent phosphatidate cytidylyltransferase catalyzes the conversion of PA into CDP-diacylglycerol. Fifth, CDP-diacylglycerol--glycerol-3-phosphate 3-phosphatidyltransferase synthesizes phosphatidylglycerophosphate (PGP). Sixth, phosphatidylglycerophosphatase and protein-tyrosine phosphatase dephosphorylates PGP to form phosphatidylglycerol (PG). Last, cardiolipin synthase catalyzes the synthesis of cardiolipin by transferring a phosphatidyl group from a second CDP-diacylglycerol to PG. It requires a divalent metal cation cofactor. Newly synthesized cardiolipins undergo remodeling, a process carried out by the enzyme tafazzin. A mutated tafazzin gene disrupts this post-synthetic remodeling and causes Barth syndrome (BTHS), an X-linked human disease (PMID: 16973164). BTHS patients seem to lack acyl specificity and consequently, many potential cardiolipin species can exist (PMID: 16226238).

## Proteins
Phosphatidate cytidylyltransferase 2 (CDS2, O95674); Cardiolipin synthase (CRLS1, Q9UJA2); CDP-diacylglycerol--glycerol-3-phosphate 3-phosphatidyltransferase, mitochondrial (PGS1, Q32NB8); Glycerol-3-phosphate acyltransferase 1, mitochondrial (GPAM, Q9HCL2); Glycerol-3-phosphate dehydrogenase [NAD(+)], cytoplasmic (GPD1, P21695); Phosphatidylglycerophosphatase and protein-tyrosine phosphatase 1 (PTPMT1, Q8WUK0); 1-acyl-sn-glycerol-3-phosphate acyltransferase epsilon (AGPAT5, Q9NUQ2)

## Metabolites
Anteisopentacosanoyl-CoA; CDP-DG(a-21:0/i-19:0); CDP-DG(i-12:0/a-25:0); CL(i-12:0/a-25:0/a-21:0/i-19:0); Coenzyme A; Cytidine monophosphate; Cytidine triphosphate; Dihydroxyacetone phosphate; Glycerol 3-phosphate; Hydrogen Ion; Isododecanoyl-CoA; LPA(i-12:0/0:0); NAD; NADH; PA(i-12:0/a-25:0); PG(i-12:0/a-25:0); PGP(i-12:0/a-25:0); Phosphate; Pyrophosphate; Water

## Reactions and transport
1. NADH + Dihydroxyacetone phosphate + Hydrogen Ion => NAD + Glycerol 3-phosphate; catalysed by Glycerol-3-phosphate dehydrogenase [NAD(+)], cytoplasmic (GPD1)
2. Isododecanoyl-CoA + Glycerol 3-phosphate => Coenzyme A + LPA(i-12:0/0:0); catalysed by Glycerol-3-phosphate acyltransferase 1, mitochondrial (GPAM)
3. LPA(i-12:0/0:0) + Anteisopentacosanoyl-CoA => Coenzyme A + PA(i-12:0/a-25:0); catalysed by 1-acyl-sn-glycerol-3-phosphate acyltransferase epsilon (AGPAT5)
4. PA(i-12:0/a-25:0) + Cytidine triphosphate => CDP-DG(i-12:0/a-25:0) + Pyrophosphate; catalysed by Phosphatidate cytidylyltransferase 2 (CDS2); EC 2.7.7.41
5. CDP-DG(i-12:0/a-25:0) + Glycerol 3-phosphate => Cytidine monophosphate + PGP(i-12:0/a-25:0); catalysed by CDP-diacylglycerol--glycerol-3-phosphate 3-phosphatidyltransferase, mitochondrial (PGS1); EC 2.7.8.5
6. Water + PGP(i-12:0/a-25:0) => PG(i-12:0/a-25:0) + Phosphate; catalysed by Phosphatidylglycerophosphatase and protein-tyrosine phosphatase 1 (PTPMT1)
7. PG(i-12:0/a-25:0) + CDP-DG(a-21:0/i-19:0) => Cytidine monophosphate + CL(i-12:0/a-25:0/a-21:0/i-19:0); catalysed by Cardiolipin synthase (CRLS1)

## Linked pathways
Glycolysis via Dihydroxyacetone phosphate

## References
PMID 16678169, PMID 21173190, PMID 22409430, PMID 18238778, PMID 16460752, PMID 24549054, PMID 7772607, PMID 14702039, PMID 17974005